A KEGG organism pathway
Organism: Pseudomonas azerbaijanorientalis (Prokaryotes > Bacteria > other Gammaproteobacteria > Pseudomonas) (part 1 of 10)
Derived from the reference map by orthology, which does not show that the pathway is active here.

Reaction sequence 1:
1) Acetyl-[acyl-carrier protein] + Malonyl-[acyl-carrier protein] <=> Acetoacetyl-[acp]. Acetyl-[acyl-carrier protein] + Malonyl-[acyl-carrier protein] <=> Acetoacetyl-[acp] + CO2 + Acyl-carrier protein (R04355, EC 2.3.1.179, 2.3.1.41). Catalysed by 3-oxoacyl-[acyl-carrier-protein] synthase I: KSS91_02660, fabB (KSS91_22080); 3-oxoacyl-[acyl-carrier-protein] synthase II: KSS91_02645, fabF (KSS91_07850), fabF (KSS91_21715).
2) Acetoacetyl-[acp] <=> (3R)-3-Hydroxybutanoyl-[acyl-carrier protein]. (3R)-3-Hydroxybutanoyl-[acyl-carrier protein] + NADP+ <=> Acetoacetyl-[acp] + NADPH + H+ (R04533, EC 1.1.1.100). Catalysed by 3-oxoacyl-[acyl-carrier protein] reductase: fabG (KSS91_02650), KSS91_03790, KSS91_11270, KSS91_12105, KSS91_14620, KSS91_16775, KSS91_19905, fabG (KSS91_21725), KSS91_23455.
3) (3R)-3-Hydroxybutanoyl-[acyl-carrier protein] <=> But-2-enoyl-[acyl-carrier protein]. (3R)-3-Hydroxybutanoyl-[acyl-carrier protein] <=> But-2-enoyl-[acyl-carrier protein] + H2O (R04428, EC 4.2.1.59). Catalysed by 3-hydroxyacyl-[acyl-carrier protein] dehydratase / trans-2-decenoyl-[acyl-carrier protein] isomerase: fabA (KSS91_22075); 3-hydroxyacyl-[acyl-carrier-protein] dehydratase: fabZ (KSS91_06360).
4) But-2-enoyl-[acyl-carrier protein] <=> Butyryl-[acp]. Butyryl-[acp] + NAD+ <=> But-2-enoyl-[acyl-carrier protein] + NADH + H+ (R04429, EC 1.3.1.9). Catalysed by enoyl-[acyl-carrier protein] reductase I: KSS91_16140. Alternatively: Butyryl-[acp] + NADP+ <=> But-2-enoyl-[acyl-carrier protein] + NADPH + H+ (R04430, EC 1.3.1.10). Catalysed by enoyl-[acyl-carrier protein] reductase I: KSS91_16140.
5) Butyryl-[acp] + Malonyl-[acyl-carrier protein] <=> 3-Oxohexanoyl-[acp]. Butyryl-[acp] + Malonyl-[acyl-carrier protein] <=> 3-Oxohexanoyl-[acp] + CO2 + Acyl-carrier protein (R04952, EC 2.3.1.179, 2.3.1.41). Catalysed by 3-oxoacyl-[acyl-carrier-protein] synthase I: KSS91_02660, fabB; 3-oxoacyl-[acyl-carrier-protein] synthase II: KSS91_02645, fabF.
6) 3-Oxohexanoyl-[acp] <=> (3R)-3-Hydroxyhexanoyl-[acyl-carrier protein]. (3R)-3-Hydroxyhexanoyl-[acyl-carrier protein] + NADP+ <=> 3-Oxohexanoyl-[acp] + NADPH + H+ (R04953, EC 1.1.1.100). Catalysed by 3-oxoacyl-[acyl-carrier protein] reductase: fabG, KSS91_03790, KSS91_11270, KSS91_12105, KSS91_14620, KSS91_16775, KSS91_19905, KSS91_23455.
7) (3R)-3-Hydroxyhexanoyl-[acyl-carrier protein] <=> trans-Hex-2-enoyl-[acp]. (3R)-3-Hydroxyhexanoyl-[acyl-carrier protein] <=> trans-Hex-2-enoyl-[acp] + H2O (R04954, EC 4.2.1.59). Catalysed by 3-hydroxyacyl-[acyl-carrier protein] dehydratase / trans-2-decenoyl-[acyl-carrier protein] isomerase: fabA; 3-hydroxyacyl-[acyl-carrier-protein] dehydratase: fabZ.
8) trans-Hex-2-enoyl-[acp] <=> Hexanoyl-[acp]. Hexanoyl-[acp] + NAD+ <=> trans-Hex-2-enoyl-[acp] + NADH + H+ (R04955, EC 1.3.1.9). Catalysed by enoyl-[acyl-carrier protein] reductase I: KSS91_16140. Alternatively: Hexanoyl-[acp] + NADP+ <=> trans-Hex-2-enoyl-[acp] + NADPH + H+ (R04956, EC 1.3.1.10). Catalysed by enoyl-[acyl-carrier protein] reductase I: KSS91_16140.
9) Hexanoyl-[acp] + Malonyl-[acyl-carrier protein] <=> 3-Oxooctanoyl-[acp]. Hexanoyl-[acp] + Malonyl-[acyl-carrier protein] <=> 3-Oxooctanoyl-[acp] + CO2 + Acyl-carrier protein (R04957, EC 2.3.1.179, 2.3.1.41). Catalysed by 3-oxoacyl-[acyl-carrier-protein] synthase I: KSS91_02660, fabB; 3-oxoacyl-[acyl-carrier-protein] synthase II: KSS91_02645, fabF.
10) 3-Oxooctanoyl-[acp] <=> (3R)-3-Hydroxyoctanoyl-[acyl-carrier protein]. (3R)-3-Hydroxyoctanoyl-[acyl-carrier protein] + NADP+ <=> 3-Oxooctanoyl-[acp] + NADPH + H+ (R04536, EC 1.1.1.100). Catalysed by 3-oxoacyl-[acyl-carrier protein] reductase: fabG, KSS91_03790, KSS91_11270, KSS91_12105, KSS91_14620, KSS91_16775, KSS91_19905, KSS91_23455.
11) (3R)-3-Hydroxyoctanoyl-[acyl-carrier protein] <=> trans-Oct-2-enoyl-[acp]. (3R)-3-Hydroxyoctanoyl-[acyl-carrier protein] <=> trans-Oct-2-enoyl-[acp] + H2O (R04537, EC 4.2.1.59). Catalysed by 3-hydroxyacyl-[acyl-carrier protein] dehydratase / trans-2-decenoyl-[acyl-carrier protein] isomerase: fabA; 3-hydroxyacyl-[acyl-carrier-protein] dehydratase: fabZ.
12) trans-Oct-2-enoyl-[acp] <=> Octanoyl-[acp]. Octanoyl-[acp] + NAD+ <=> trans-Oct-2-enoyl-[acp] + NADH + H+ (R04958, EC 1.3.1.9). Catalysed by enoyl-[acyl-carrier protein] reductase I: KSS91_16140. Alternatively: Octanoyl-[acp] + NADP+ <=> trans-Oct-2-enoyl-[acp] + NADPH + H+ (R04959, EC 1.3.1.10). Catalysed by enoyl-[acyl-carrier protein] reductase I: KSS91_16140.
13) Octanoyl-[acp] + Malonyl-[acyl-carrier protein] <=> 3-Oxodecanoyl-[acp]. Octanoyl-[acp] + Malonyl-[acyl-carrier protein] <=> 3-Oxodecanoyl-[acp] + CO2 + Acyl-carrier protein (R04960, EC 2.3.1.179, 2.3.1.41). Catalysed by 3-oxoacyl-[acyl-carrier-protein] synthase I: KSS91_02660, fabB; 3-oxoacyl-[acyl-carrier-protein] synthase II: KSS91_02645, fabF.
14) 3-Oxodecanoyl-[acp] <=> (3R)-3-Hydroxydecanoyl-[acyl-carrier protein]. (3R)-3-Hydroxydecanoyl-[acyl-carrier protein] + NADP+ <=> 3-Oxodecanoyl-[acp] + NADPH (R04534, EC 1.1.1.100). Catalysed by 3-oxoacyl-[acyl-carrier protein] reductase: fabG, KSS91_03790, KSS91_11270, KSS91_12105, KSS91_14620, KSS91_16775, KSS91_19905, KSS91_23455.
15) (3R)-3-Hydroxydecanoyl-[acyl-carrier protein] <=> trans-Dec-2-enoyl-[acp]. (3R)-3-Hydroxydecanoyl-[acyl-carrier protein] <=> trans-Dec-2-enoyl-[acp] + H2O (R04535, EC 4.2.1.59). Catalysed by 3-hydroxyacyl-[acyl-carrier protein] dehydratase / trans-2-decenoyl-[acyl-carrier protein] isomerase: fabA; 3-hydroxyacyl-[acyl-carrier-protein] dehydratase: fabZ.
16) trans-Dec-2-enoyl-[acp] <=> Decanoyl-[acp]. Decanoyl-[acp] + NAD+ <=> trans-Dec-2-enoyl-[acp] + NADH + H+ (R04961, EC 1.3.1.9). Catalysed by enoyl-[acyl-carrier protein] reductase I: KSS91_16140. Alternatively: Decanoyl-[acp] + NADP+ <=> trans-Dec-2-enoyl-[acp] + NADPH + H+ (R04962, EC 1.3.1.10). Catalysed by enoyl-[acyl-carrier protein] reductase I: KSS91_16140.
17) Decanoyl-[acp] + Malonyl-[acyl-carrier protein] <=> 3-Oxododecanoyl-[acp]. Decanoyl-[acp] + Malonyl-[acyl-carrier protein] <=> 3-Oxododecanoyl-[acp] + CO2 + Acyl-carrier protein (R04963, EC 2.3.1.179, 2.3.1.41). Catalysed by 3-oxoacyl-[acyl-carrier-protein] synthase I: KSS91_02660, fabB; 3-oxoacyl-[acyl-carrier-protein] synthase II: KSS91_02645, fabF.
18) 3-Oxododecanoyl-[acp] <=> (3R)-3-Hydroxydodecanoyl-[acyl-carrier protein]. (3R)-3-Hydroxydodecanoyl-[acyl-carrier protein] + NADP+ <=> 3-Oxododecanoyl-[acp] + NADPH + H+ (R04964, EC 1.1.1.100). Catalysed by 3-oxoacyl-[acyl-carrier protein] reductase: fabG, KSS91_03790, KSS91_11270, KSS91_12105, KSS91_14620, KSS91_16775, KSS91_19905, KSS91_23455.
19) (3R)-3-Hydroxydodecanoyl-[acyl-carrier protein] <=> trans-Dodec-2-enoyl-[acp]. (3R)-3-Hydroxydodecanoyl-[acyl-carrier protein] <=> trans-Dodec-2-enoyl-[acp] + H2O (R04965, EC 4.2.1.59). Catalysed by 3-hydroxyacyl-[acyl-carrier protein] dehydratase / trans-2-decenoyl-[acyl-carrier protein] isomerase: fabA; 3-hydroxyacyl-[acyl-carrier-protein] dehydratase: fabZ.
20) trans-Dodec-2-enoyl-[acp] <=> Dodecanoyl-[acyl-carrier protein]. Dodecanoyl-[acyl-carrier protein] + NAD+ <=> trans-Dodec-2-enoyl-[acp] + NADH + H+ (R04724, EC 1.3.1.9). Catalysed by enoyl-[acyl-carrier protein] reductase I: KSS91_16140. Alternatively: Dodecanoyl-[acyl-carrier protein] + NADP+ <=> trans-Dodec-2-enoyl-[acp] + NADPH + H+ (R04725, EC 1.3.1.10). Catalysed by enoyl-[acyl-carrier protein] reductase I: KSS91_16140.
21) Dodecanoyl-[acyl-carrier protein] + Malonyl-[acyl-carrier protein] <=> 3-Oxotetradecanoyl-[acp]. Dodecanoyl-[acyl-carrier protein] + Malonyl-[acyl-carrier protein] <=> 3-Oxotetradecanoyl-[acp] + CO2 + Acyl-carrier protein (R04726, EC 2.3.1.179, 2.3.1.41). Catalysed by 3-oxoacyl-[acyl-carrier-protein] synthase I: KSS91_02660, fabB; 3-oxoacyl-[acyl-carrier-protein] synthase II: KSS91_02645, fabF.
22) 3-Oxotetradecanoyl-[acp] <=> (3R)-3-Hydroxytetradecanoyl-[acyl-carrier protein]. (3R)-3-Hydroxytetradecanoyl-[acyl-carrier protein] + NADP+ <=> 3-Oxotetradecanoyl-[acp] + NADPH + H+ (R04566, EC 1.1.1.100). Catalysed by 3-oxoacyl-[acyl-carrier protein] reductase: fabG, KSS91_03790, KSS91_11270, KSS91_12105, KSS91_14620, KSS91_16775, KSS91_19905, KSS91_23455.
23) (3R)-3-Hydroxytetradecanoyl-[acyl-carrier protein] <=> trans-Tetradec-2-enoyl-[acp]. (3R)-3-Hydroxytetradecanoyl-[acyl-carrier protein] <=> trans-Tetradec-2-enoyl-[acp] + H2O (R04568, EC 4.2.1.59). Catalysed by 3-hydroxyacyl-[acyl-carrier protein] dehydratase / trans-2-decenoyl-[acyl-carrier protein] isomerase: fabA; 3-hydroxyacyl-[acyl-carrier-protein] dehydratase: fabZ.
24) trans-Tetradec-2-enoyl-[acp] <=> Tetradecanoyl-[acp]. Tetradecanoyl-[acp] + NAD+ <=> trans-Tetradec-2-enoyl-[acp] + NADH + H+ (R04966, EC 1.3.1.9). Catalysed by enoyl-[acyl-carrier protein] reductase I: KSS91_16140. Alternatively: Tetradecanoyl-[acp] + NADP+ <=> trans-Tetradec-2-enoyl-[acp] + NADPH + H+ (R04967, EC 1.3.1.10). Catalysed by enoyl-[acyl-carrier protein] reductase I: KSS91_16140.
25) Tetradecanoyl-[acp] + Malonyl-[acyl-carrier protein] <=> 3-Oxohexadecanoyl-[acp]. Tetradecanoyl-[acp] + Malonyl-[acyl-carrier protein] <=> 3-Oxohexadecanoyl-[acp] + CO2 + Acyl-carrier protein (R04968, EC 2.3.1.179, 2.3.1.41). Catalysed by 3-oxoacyl-[acyl-carrier-protein] synthase I: KSS91_02660, fabB; 3-oxoacyl-[acyl-carrier-protein] synthase II: KSS91_02645, fabF.
26) 3-Oxohexadecanoyl-[acp] <=> (3R)-3-Hydroxypalmitoyl-[acyl-carrier protein]. (3R)-3-Hydroxypalmitoyl-[acyl-carrier protein] + NADP+ <=> 3-Oxohexadecanoyl-[acp] + NADPH + H+ (R04543, EC 1.1.1.100). Catalysed by 3-oxoacyl-[acyl-carrier protein] reductase: fabG, KSS91_03790, KSS91_11270, KSS91_12105, KSS91_14620, KSS91_16775, KSS91_19905, KSS91_23455.
27) (3R)-3-Hydroxypalmitoyl-[acyl-carrier protein] <=> trans-Hexadec-2-enoyl-[acp]. (3R)-3-Hydroxypalmitoyl-[acyl-carrier protein] <=> trans-Hexadec-2-enoyl-[acp] + H2O (R04544, EC 4.2.1.59). Catalysed by 3-hydroxyacyl-[acyl-carrier protein] dehydratase / trans-2-decenoyl-[acyl-carrier protein] isomerase: fabA; 3-hydroxyacyl-[acyl-carrier-protein] dehydratase: fabZ.
28) trans-Hexadec-2-enoyl-[acp] <=> Hexadecanoyl-[acp]. Hexadecanoyl-[acp] + NAD+ <=> trans-Hexadec-2-enoyl-[acp] + NADH + H+ (R04969, EC 1.3.1.9). Catalysed by enoyl-[acyl-carrier protein] reductase I: KSS91_16140. Alternatively: Hexadecanoyl-[acp] + NADP+ <=> trans-Hexadec-2-enoyl-[acp] + NADPH + H+ (R04970, EC 1.3.1.10). Catalysed by enoyl-[acyl-carrier protein] reductase I: KSS91_16140.

Reaction sequence 2 (genes listed for only part of it):
1) Palmitoyl-CoA <=> trans-Hexadec-2-enoyl-CoA. Palmitoyl-CoA + FAD <=> trans-Hexadec-2-enoyl-CoA + FADH2 (R01279, EC 1.3.8.7, 1.3.8.8, 1.3.99.-). Catalysed by acyl-CoA dehydrogenase: KSS91_09025, KSS91_11290, KSS91_11340, KSS91_15440, KSS91_18735; long-chain-acyl-CoA dehydrogenase: KSS91_11325, KSS91_24135; acyl-CoA dehydrogenase: KSS91_21860.
2) trans-Hexadec-2-enoyl-CoA <=> (S)-3-Hydroxyhexadecanoyl-CoA. (S)-3-Hydroxyhexadecanoyl-CoA <=> trans-Hexadec-2-enoyl-CoA + H2O (R04738, EC 4.2.1.17). Catalysed by enoyl-CoA hydratase: KSS91_13535; 3-hydroxyacyl-CoA dehydrogenase / enoyl-CoA hydratase / 3-hydroxybutyryl-CoA epimerase: KSS91_19980; 3-hydroxyacyl-CoA dehydrogenase / enoyl-CoA hydratase / 3-hydroxybutyryl-CoA epimerase / enoyl-CoA isomerase: fadB (KSS91_09180).
3) (S)-3-Hydroxyhexadecanoyl-CoA <=> 3-Oxopalmitoyl-CoA. (S)-3-Hydroxyhexadecanoyl-CoA + NAD+ <=> 3-Oxopalmitoyl-CoA + NADH + H+ (R04737, EC 1.1.1.35). Catalysed by 3-hydroxyacyl-CoA dehydrogenase / enoyl-CoA hydratase / 3-hydroxybutyryl-CoA epimerase: KSS91_19980; 3-hydroxyacyl-CoA dehydrogenase / enoyl-CoA hydratase / 3-hydroxybutyryl-CoA epimerase / enoyl-CoA isomerase: fadB.
4) 3-Oxopalmitoyl-CoA <=> Tetradecanoyl-CoA + Acetyl-CoA. Tetradecanoyl-CoA + Acetyl-CoA <=> CoA + 3-Oxopalmitoyl-CoA (R03991, EC 2.3.1.16). Catalysed by acetyl-CoA acyltransferase: KSS91_19120, KSS91_19325, KSS91_07615, fadA (KSS91_09185).
5) Tetradecanoyl-CoA <=> trans-Tetradec-2-enoyl-CoA. Tetradecanoyl-CoA + FAD <=> trans-Tetradec-2-enoyl-CoA + FADH2 (R03990, EC 1.3.8.7, 1.3.8.8, 1.3.99.-). Catalysed by acyl-CoA dehydrogenase: KSS91_09025, KSS91_11290, KSS91_11340, KSS91_15440, KSS91_18735; long-chain-acyl-CoA dehydrogenase: KSS91_11325, KSS91_24135; acyl-CoA dehydrogenase: KSS91_21860.
6) trans-Tetradec-2-enoyl-CoA <=> (S)-3-Hydroxytetradecanoyl-CoA. (S)-3-Hydroxytetradecanoyl-CoA <=> trans-Tetradec-2-enoyl-CoA + H2O (R04740, EC 4.2.1.17). Catalysed by enoyl-CoA hydratase: KSS91_13535; 3-hydroxyacyl-CoA dehydrogenase / enoyl-CoA hydratase / 3-hydroxybutyryl-CoA epimerase: KSS91_19980; 3-hydroxyacyl-CoA dehydrogenase / enoyl-CoA hydratase / 3-hydroxybutyryl-CoA epimerase / enoyl-CoA isomerase: fadB.
7) (S)-3-Hydroxytetradecanoyl-CoA <=> 3-Oxotetradecanoyl-CoA. (S)-3-Hydroxytetradecanoyl-CoA + NAD+ <=> 3-Oxotetradecanoyl-CoA + NADH (R04739, EC 1.1.1.35). Catalysed by 3-hydroxyacyl-CoA dehydrogenase / enoyl-CoA hydratase / 3-hydroxybutyryl-CoA epimerase: KSS91_19980; 3-hydroxyacyl-CoA dehydrogenase / enoyl-CoA hydratase / 3-hydroxybutyryl-CoA epimerase / enoyl-CoA isomerase: fadB.
8) 3-Oxotetradecanoyl-CoA <=> Lauroyl-CoA + Acetyl-CoA. Lauroyl-CoA + Acetyl-CoA <=> CoA + 3-Oxotetradecanoyl-CoA (R03858, EC 2.3.1.16). Catalysed by acetyl-CoA acyltransferase: KSS91_19120, KSS91_19325, KSS91_07615, fadA.
9) Lauroyl-CoA <=> 2-trans-Dodecenoyl-CoA. Lauroyl-CoA + FAD <=> 2-trans-Dodecenoyl-CoA + FADH2 (R03857, EC 1.3.8.7, 1.3.8.8, 1.3.99.-). Catalysed by acyl-CoA dehydrogenase: KSS91_09025, KSS91_11290, KSS91_11340, KSS91_15440, KSS91_18735; long-chain-acyl-CoA dehydrogenase: KSS91_11325, KSS91_24135; acyl-CoA dehydrogenase: KSS91_21860.
10) 2-trans-Dodecenoyl-CoA <=> (S)-3-Hydroxydodecanoyl-CoA. (S)-3-Hydroxydodecanoyl-CoA <=> 2-trans-Dodecenoyl-CoA + H2O (R04170, EC 4.2.1.17). Catalysed by enoyl-CoA hydratase: KSS91_13535; 3-hydroxyacyl-CoA dehydrogenase / enoyl-CoA hydratase / 3-hydroxybutyryl-CoA epimerase: KSS91_19980; 3-hydroxyacyl-CoA dehydrogenase / enoyl-CoA hydratase / 3-hydroxybutyryl-CoA epimerase / enoyl-CoA isomerase: fadB.
11) (S)-3-Hydroxydodecanoyl-CoA <=> 3-Oxododecanoyl-CoA. (S)-3-Hydroxydodecanoyl-CoA + NAD+ <=> 3-Oxododecanoyl-CoA + NADH + H+ (R04741, EC 1.1.1.35). Catalysed by 3-hydroxyacyl-CoA dehydrogenase / enoyl-CoA hydratase / 3-hydroxybutyryl-CoA epimerase: KSS91_19980; 3-hydroxyacyl-CoA dehydrogenase / enoyl-CoA hydratase / 3-hydroxybutyryl-CoA epimerase / enoyl-CoA isomerase: fadB.
12) 3-Oxododecanoyl-CoA <=> Decanoyl-CoA + Acetyl-CoA. Decanoyl-CoA + Acetyl-CoA <=> CoA + 3-Oxododecanoyl-CoA (R04742, EC 2.3.1.16). Catalysed by acetyl-CoA acyltransferase: KSS91_19120, KSS91_19325, KSS91_07615, fadA.
13) Decanoyl-CoA <=> trans-Dec-2-enoyl-CoA. Decanoyl-CoA + FAD <=> trans-Dec-2-enoyl-CoA + FADH2 (R04754, EC 1.3.8.7, 1.3.8.8, 1.3.99.-). Catalysed by acyl-CoA dehydrogenase: KSS91_09025, KSS91_11290, KSS91_11340, KSS91_15440, KSS91_18735; long-chain-acyl-CoA dehydrogenase: KSS91_11325, KSS91_24135; acyl-CoA dehydrogenase: KSS91_21860.
14) trans-Dec-2-enoyl-CoA <=> (S)-Hydroxydecanoyl-CoA. (S)-Hydroxydecanoyl-CoA <=> trans-Dec-2-enoyl-CoA + H2O (R04744, EC 4.2.1.17). Catalysed by enoyl-CoA hydratase: KSS91_13535; 3-hydroxyacyl-CoA dehydrogenase / enoyl-CoA hydratase / 3-hydroxybutyryl-CoA epimerase: KSS91_19980; 3-hydroxyacyl-CoA dehydrogenase / enoyl-CoA hydratase / 3-hydroxybutyryl-CoA epimerase / enoyl-CoA isomerase: fadB.
15) (S)-Hydroxydecanoyl-CoA <=> 3-Oxodecanoyl-CoA. Reaction R04743. No gene is listed for this step.
16) 3-Oxodecanoyl-CoA <=> Octanoyl-CoA + Acetyl-CoA. Octanoyl-CoA + Acetyl-CoA <=> CoA + 3-Oxodecanoyl-CoA (R03778, EC 2.3.1.16). Catalysed by acetyl-CoA acyltransferase: KSS91_19120, KSS91_19325, KSS91_07615, fadA.
17) Octanoyl-CoA <=> trans-Oct-2-enoyl-CoA. Octanoyl-CoA + FAD <=> trans-Oct-2-enoyl-CoA + FADH2 (R03777, EC 1.3.8.7, 1.3.8.8, 1.3.99.-). Catalysed by acyl-CoA dehydrogenase: KSS91_09025, KSS91_11290, KSS91_11340, KSS91_15440, KSS91_18735; long-chain-acyl-CoA dehydrogenase: KSS91_11325, KSS91_24135; acyl-CoA dehydrogenase: KSS91_21860.
18) trans-Oct-2-enoyl-CoA <=> (S)-3-Hydroxyoctanoyl-CoA. (S)-3-Hydroxyoctanoyl-CoA <=> trans-Oct-2-enoyl-CoA + H2O (R04746, EC 4.2.1.17). Catalysed by enoyl-CoA hydratase: KSS91_13535; 3-hydroxyacyl-CoA dehydrogenase / enoyl-CoA hydratase / 3-hydroxybutyryl-CoA epimerase: KSS91_19980; 3-hydroxyacyl-CoA dehydrogenase / enoyl-CoA hydratase / 3-hydroxybutyryl-CoA epimerase / enoyl-CoA isomerase: fadB.
19) (S)-3-Hydroxyoctanoyl-CoA <=> 3-Oxooctanoyl-CoA. (S)-3-Hydroxyoctanoyl-CoA + NAD+ <=> 3-Oxooctanoyl-CoA + NADH + H+ (R04745, EC 1.1.1.35). Catalysed by 3-hydroxyacyl-CoA dehydrogenase / enoyl-CoA hydratase / 3-hydroxybutyryl-CoA epimerase: KSS91_19980; 3-hydroxyacyl-CoA dehydrogenase / enoyl-CoA hydratase / 3-hydroxybutyryl-CoA epimerase / enoyl-CoA isomerase: fadB.
20) 3-Oxooctanoyl-CoA <=> Hexanoyl-CoA + Acetyl-CoA. Hexanoyl-CoA + Acetyl-CoA <=> CoA + 3-Oxooctanoyl-CoA (R04747, EC 2.3.1.16). Catalysed by acetyl-CoA acyltransferase: KSS91_19120, KSS91_19325, KSS91_07615, fadA.
21) Hexanoyl-CoA <=> trans-Hex-2-enoyl-CoA. Hexanoyl-CoA + FAD <=> trans-Hex-2-enoyl-CoA + FADH2 (R04751, EC 1.3.8.1, 1.3.8.7, 1.3.8.8, 1.3.99.-). Catalysed by butyryl-CoA dehydrogenase: KSS91_13530; acyl-CoA dehydrogenase: KSS91_09025, KSS91_11290, KSS91_11340, KSS91_15440, KSS91_18735; long-chain-acyl-CoA dehydrogenase: KSS91_11325, KSS91_24135; acyl-CoA dehydrogenase: KSS91_21860.
22) trans-Hex-2-enoyl-CoA <=> (S)-Hydroxyhexanoyl-CoA. (S)-Hydroxyhexanoyl-CoA <=> trans-Hex-2-enoyl-CoA + H2O (R04749, EC 4.2.1.17). Catalysed by enoyl-CoA hydratase: KSS91_13535; 3-hydroxyacyl-CoA dehydrogenase / enoyl-CoA hydratase / 3-hydroxybutyryl-CoA epimerase: KSS91_19980; 3-hydroxyacyl-CoA dehydrogenase / enoyl-CoA hydratase / 3-hydroxybutyryl-CoA epimerase / enoyl-CoA isomerase: fadB.
23) (S)-Hydroxyhexanoyl-CoA <=> 3-Oxohexanoyl-CoA. (S)-Hydroxyhexanoyl-CoA + NAD+ <=> 3-Oxohexanoyl-CoA + NADH + H+ (R04748, EC 1.1.1.35). Catalysed by 3-hydroxyacyl-CoA dehydrogenase / enoyl-CoA hydratase / 3-hydroxybutyryl-CoA epimerase: KSS91_19980; 3-hydroxyacyl-CoA dehydrogenase / enoyl-CoA hydratase / 3-hydroxybutyryl-CoA epimerase / enoyl-CoA isomerase: fadB.
24) 3-Oxohexanoyl-CoA <=> Butanoyl-CoA + Acetyl-CoA. Acetyl-CoA + Butanoyl-CoA <=> CoA + 3-Oxohexanoyl-CoA (R01177, EC 2.3.1.16, 2.3.1.9). Catalysed by acetyl-CoA C-acetyltransferase: KSS91_03795, KSS91_10935, KSS91_13525, KSS91_19120, KSS91_19325, KSS91_19700, KSS91_19985; acetyl-CoA acyltransferase: KSS91_19120, KSS91_19325, KSS91_07615, fadA.
25) Butanoyl-CoA <=> Crotonoyl-CoA. Butanoyl-CoA + FAD <=> FADH2 + Crotonoyl-CoA (R01175, EC 1.3.8.1, 1.3.8.7, 1.3.99.-). Catalysed by butyryl-CoA dehydrogenase: KSS91_13530; acyl-CoA dehydrogenase: KSS91_09025, KSS91_11290, KSS91_11340, KSS91_15440, KSS91_18735; acyl-CoA dehydrogenase: KSS91_21860.
26) Crotonoyl-CoA <=> (S)-3-Hydroxybutanoyl-CoA. (S)-3-Hydroxybutanoyl-CoA <=> Crotonoyl-CoA + H2O (R03026, EC 4.2.1.17). Catalysed by enoyl-CoA hydratase: KSS91_13535; 3-hydroxyacyl-CoA dehydrogenase / enoyl-CoA hydratase / 3-hydroxybutyryl-CoA epimerase: KSS91_19980; 3-hydroxyacyl-CoA dehydrogenase / enoyl-CoA hydratase / 3-hydroxybutyryl-CoA epimerase / enoyl-CoA isomerase: fadB.
27) (S)-3-Hydroxybutanoyl-CoA <=> Acetoacetyl-CoA. (S)-3-Hydroxybutanoyl-CoA + NAD+ <=> Acetoacetyl-CoA + NADH + H+ (R01975, EC 1.1.1.35). Catalysed by 3-hydroxyacyl-CoA dehydrogenase / enoyl-CoA hydratase / 3-hydroxybutyryl-CoA epimerase: KSS91_19980; 3-hydroxyacyl-CoA dehydrogenase / enoyl-CoA hydratase / 3-hydroxybutyryl-CoA epimerase / enoyl-CoA isomerase: fadB.
28) Acetoacetyl-CoA <=> Acetyl-CoA. 2 Acetyl-CoA <=> CoA + Acetoacetyl-CoA (R00238, EC 2.3.1.16, 2.3.1.9). Catalysed by acetyl-CoA C-acetyltransferase: KSS91_03795, KSS91_10935, KSS91_13525, KSS91_19120, KSS91_19325, KSS91_19700, KSS91_19985; acetyl-CoA acyltransferase: KSS91_19120, KSS91_19325, KSS91_07615, fadA.

Reaction sequence 3:
1) Acetyl-CoA + Oxaloacetate <=> Citrate. Citrate + CoA <=> Acetyl-CoA + H2O + Oxaloacetate (R00351, EC 2.3.3.1, 2.3.3.5). Catalysed by citrate synthase: gltA (KSS91_20615); 2-methylcitrate synthase: prpC (KSS91_08775).
2) Citrate <=> Isocitrate. Citrate <=> cis-Aconitate + H2O (R01325, EC 4.2.1.3). Catalysed by aconitate hydratase 2 / 2-methylisocitrate dehydratase: acnB (KSS91_16275); aconitate hydratase A / 2-methylisocitrate dehydratase: acnA (KSS91_09125). Then: Isocitrate <=> cis-Aconitate + H2O (R01900, EC 4.2.1.3). Catalysed by aconitate hydratase 2 / 2-methylisocitrate dehydratase: acnB; aconitate hydratase A / 2-methylisocitrate dehydratase: acnA. Alternatively: Citrate <=> Isocitrate (R01324, EC 4.2.1.3). Catalysed by aconitate hydratase 2 / 2-methylisocitrate dehydratase: acnB; aconitate hydratase A / 2-methylisocitrate dehydratase: acnA.
3) Isocitrate <=> 2-Oxoglutarate. Isocitrate + NADP+ <=> Oxalosuccinate + NADPH + H+ (R01899, EC 1.1.1.42). Catalysed by isocitrate dehydrogenase: icd (KSS91_18510), KSS91_18515. Then: Oxalosuccinate <=> 2-Oxoglutarate + CO2 (R00268, EC 1.1.1.42). Catalysed by isocitrate dehydrogenase: icd, KSS91_18515. Alternatively: Isocitrate + NADP+ <=> 2-Oxoglutarate + CO2 + NADPH + H+ (R00267, EC 1.1.1.42). Catalysed by isocitrate dehydrogenase: icd, KSS91_18515.
4) 2-Oxoglutarate + Enzyme N6-(lipoyl)lysine => [Dihydrolipoyllysine-residue succinyltransferase] S-succinyldihydrolipoyllysine. 2-Oxoglutarate + Thiamin diphosphate <=> 3-Carboxy-1-hydroxypropyl-ThPP + CO2 (R00621, EC 1.2.4.2). Catalysed by 2-oxoglutarate dehydrogenase E1 component: KSS91_20590. Then: 3-Carboxy-1-hydroxypropyl-ThPP + Enzyme N6-(lipoyl)lysine <=> [Dihydrolipoyllysine-residue succinyltransferase] S-succinyldihydrolipoyllysine + Thiamin diphosphate (R03316, EC 1.2.4.2). Catalysed by 2-oxoglutarate dehydrogenase E1 component: KSS91_20590. Alternatively: 2-Oxoglutarate + Enzyme N6-(lipoyl)lysine <=> [Dihydrolipoyllysine-residue succinyltransferase] S-succinyldihydrolipoyllysine + CO2 (R01700, EC 1.2.4.2). Catalysed by 2-oxoglutarate dehydrogenase E1 component: KSS91_20590.
5) [Dihydrolipoyllysine-residue succinyltransferase] S-succinyldihydrolipoyllysine => Succinyl-CoA + Enzyme N6-(dihydrolipoyl)lysine. Succinyl-CoA + Enzyme N6-(dihydrolipoyl)lysine <=> CoA + [Dihydrolipoyllysine-residue succinyltransferase] S-succinyldihydrolipoyllysine (R02570, EC 2.3.1.61). Catalysed by 2-oxoglutarate dehydrogenase E2 component (dihydrolipoamide succinyltransferase): odhB (KSS91_20585).
6) Enzyme N6-(dihydrolipoyl)lysine <=> Enzyme N6-(lipoyl)lysine. Enzyme N6-(dihydrolipoyl)lysine + NAD+ <=> Enzyme N6-(lipoyl)lysine + NADH + H+ (R07618, EC 1.8.1.4). Catalysed by dihydrolipoyl dehydrogenase: lpdA (KSS91_00535), lpdA (KSS91_16535), lpdA (KSS91_20580).
7) Succinyl-CoA <=> Succinate. ATP + Succinate + CoA <=> ADP + Orthophosphate + Succinyl-CoA (R00405, EC 6.2.1.5). Catalysed by succinyl-CoA synthetase alpha subunit: sucD (KSS91_20570); succinyl-CoA synthetase beta subunit: sucC (KSS91_20575). Alternatively: Succinyl-CoA + Acetate <=> Acetyl-CoA + Succinate (R10343, EC 2.8.3.18). Catalysed by succinyl-CoA:acetate CoA-transferase: KSS91_01210.
8) Succinate <=> Fumarate. Quinone + Succinate <=> Hydroquinone + Fumarate (R02164, EC 1.3.5.1). Catalysed by succinate dehydrogenase flavoprotein subunit: sdhA (KSS91_20600); succinate dehydrogenase iron-sulfur subunit: KSS91_20595; succinate dehydrogenase cytochrome b subunit: sdhC (KSS91_20610); succinate dehydrogenase membrane anchor subunit: sdhD (KSS91_20605).
9) Fumarate <=> (S)-Malate. (S)-Malate <=> Fumarate + H2O (R01082, EC 4.2.1.2). Catalysed by fumarate hydratase, class I: KSS91_23215; fumarate hydratase, class II: KSS91_07625.
10) (S)-Malate <=> Oxaloacetate. (S)-Malate + Quinone <=> Oxaloacetate + Hydroquinone (R00361, EC 1.1.5.4). Catalysed by malate dehydrogenase (quinone): mqo (KSS91_11245), mqo (KSS91_24265).

Reaction sequence 4 (genes listed for only part of it):
1) GTP <=> Formamidopyrimidine nucleoside triphosphate. GTP + H2O <=> Formamidopyrimidine nucleoside triphosphate (R00428, EC 3.5.4.16). Catalysed by GTP cyclohydrolase IA: folE (KSS91_04895), folE (KSS91_20105); GTP cyclohydrolase IB: KSS91_00485.
2) Formamidopyrimidine nucleoside triphosphate <=> 2,5-Diaminopyrimidine nucleoside triphosphate. Formamidopyrimidine nucleoside triphosphate + H2O <=> 2,5-Diaminopyrimidine nucleoside triphosphate + Formate (R05046, EC 3.5.4.16). Catalysed by GTP cyclohydrolase IA: folE; GTP cyclohydrolase IB: KSS91_00485.
3) 2,5-Diaminopyrimidine nucleoside triphosphate <=> 2,5-Diamino-6-(5'-triphosphoryl-3',4'-trihydroxy-2'-oxopentyl)-amino-4-oxopyrimidine (R05048, EC 3.5.4.16). Catalysed by GTP cyclohydrolase IA: folE; GTP cyclohydrolase IB: KSS91_00485.
4) 2,5-Diamino-6-(5'-triphosphoryl-3',4'-trihydroxy-2'-oxopentyl)-amino-4-oxopyrimidine <=> 7,8-Dihydroneopterin 3'-triphosphate. 7,8-Dihydroneopterin 3'-triphosphate + H2O <=> 2,5-Diamino-6-(5'-triphosphoryl-3',4'-trihydroxy-2'-oxopentyl)-amino-4-oxopyrimidine (R04639, EC 3.5.4.16). Catalysed by GTP cyclohydrolase IA: folE; GTP cyclohydrolase IB: KSS91_00485.
5) 7,8-Dihydroneopterin 3'-triphosphate <=> Dihydroneopterin phosphate. Reaction R04638. No gene is listed for this step.
6) Dihydroneopterin phosphate <=> 7,8-Dihydroneopterin. Reaction R04621. No gene is listed for this step.
* Alternative to steps 5-6: 7,8-Dihydroneopterin 3'-triphosphate <=> 7,8-Dihydroneopterin. 7,8-Dihydroneopterin 3'-triphosphate + 3 H2O <=> 7,8-Dihydroneopterin + 3 Orthophosphate (R04620, EC 3.1.3.1). Catalysed by alkaline phosphatase D: KSS91_02835, KSS91_04450.
7) 7,8-Dihydroneopterin <=> 6-(Hydroxymethyl)-7,8-dihydropterin. 7,8-Dihydroneopterin <=> Glycolaldehyde + 6-(Hydroxymethyl)-7,8-dihydropterin (R03504, EC 4.1.2.25). Catalysed by 7,8-dihydroneopterin aldolase/epimerase/oxygenase: folB (KSS91_26295).
8) 6-(Hydroxymethyl)-7,8-dihydropterin <=> 6-Hydroxymethyl-7,8-dihydropterin diphosphate. ATP + 6-(Hydroxymethyl)-7,8-dihydropterin <=> AMP + 6-Hydroxymethyl-7,8-dihydropterin diphosphate (R03503, EC 2.7.6.3). Catalysed by 2-amino-4-hydroxy-6-hydroxymethyldihydropteridine diphosphokinase: folK (KSS91_24660), folK (KSS91_26290).
9) From the product of step 7: 6-(Hydroxymethyl)-7,8-dihydropterin <=> Dihydropteroate. 6-(Hydroxymethyl)-7,8-dihydropterin + 4-Aminobenzoate <=> Dihydropteroate + H2O (R03066, EC 2.5.1.15). Catalysed by dihydropteroate synthase: folP (KSS91_04325).
10) From the product of step 8: 6-Hydroxymethyl-7,8-dihydropterin diphosphate <=> Dihydropteroate. 6-Hydroxymethyl-7,8-dihydropterin diphosphate + 4-Aminobenzoate <=> Diphosphate + Dihydropteroate (R03067, EC 2.5.1.15). Catalysed by dihydropteroate synthase: folP.
11) Dihydropteroate <=> Dihydrofolate. ATP + Dihydropteroate + L-Glutamate <=> ADP + Orthophosphate + Dihydrofolate (R02237, EC 6.3.2.12, 6.3.2.17). Catalysed by dihydrofolate synthase / folylpolyglutamate synthase: folC (KSS91_09695).
12) Dihydrofolate <=> Tetrahydrofolate. Tetrahydrofolate + NAD+ <=> Dihydrofolate + NADH + H+ (R00936, EC 1.5.1.3). Catalysed by dihydrofolate reductase: KSS91_27350; dihydromonapterin reductase / dihydrofolate reductase: folM (KSS91_04900). Alternatively: Tetrahydrofolate + NADP+ <=> Dihydrofolate + NADPH + H+ (R00939, EC 1.5.1.3). Catalysed by dihydrofolate reductase: KSS91_27350; dihydromonapterin reductase / dihydrofolate reductase: folM.

Reaction sequence 5:
1) 5-Phospho-alpha-D-ribose 1-diphosphate + L-Glutamine <=> 5-Phosphoribosylamine. 5-Phosphoribosylamine + Diphosphate + L-Glutamate <=> L-Glutamine + 5-Phospho-alpha-D-ribose 1-diphosphate + H2O (R01072, EC 2.4.2.14). Catalysed by amidophosphoribosyltransferase: purF (KSS91_09710).
2) 5-Phosphoribosylamine <=> 5'-Phosphoribosylglycinamide. ATP + 5-Phosphoribosylamine + Glycine <=> ADP + Orthophosphate + 5'-Phosphoribosylglycinamide (R04144, EC 6.3.4.13). Catalysed by phosphoribosylamine---glycine ligase: purD (KSS91_03600).
3) 5'-Phosphoribosylglycinamide <=> 5'-Phosphoribosyl-N-formylglycinamide. 10-Formyltetrahydrofolate + 5'-Phosphoribosylglycinamide <=> Tetrahydrofolate + 5'-Phosphoribosyl-N-formylglycinamide (R04325, EC 2.1.2.2). Catalysed by phosphoribosylglycinamide formyltransferase 1: purN (KSS91_20505). Alternatively: Formate + ATP + 5'-Phosphoribosylglycinamide <=> ADP + Orthophosphate + 5'-Phosphoribosyl-N-formylglycinamide (R06974, EC 6.3.1.21). Catalysed by phosphoribosylglycinamide formyltransferase 2: purT (KSS91_05730).
4) 5'-Phosphoribosyl-N-formylglycinamide <=> 2-(Formamido)-N1-(5'-phosphoribosyl)acetamidine. ATP + 5'-Phosphoribosyl-N-formylglycinamide + L-Glutamine + H2O <=> ADP + Orthophosphate + 2-(Formamido)-N1-(5'-phosphoribosyl)acetamidine + L-Glutamate (R04463, EC 6.3.5.3). Catalysed by phosphoribosylformylglycinamidine synthase: purL (KSS91_05665).

Name of this pathway: Metabolic pathways - Pseudomonas azerbaijanorientalis
KEGG pathway paze01100
Class: Pathway map
